Alanine and Aspartate Metabolism in an organism or community that the file does not name
Subsystem of GintestinalisAssemblageEP15 (maureencarey/paradigm), a genome-scale metabolic model of an organism or community that the file does not name. It holds 3 reactions and 4 genes.
The model file names no subsystems; reactions are grouped by the subsystem or pathway that their identifiers have in BiGG, VMH, KEGG or MetaCyc, so a group may be only a fragment of its pathway.

reaction | equation | compartment | EC | gene rule | PMID
L-alanine transaminase | 2-Oxoglutarate + L-Alanine => L-Glutamate + Pyruvate | cytosol | 2.6.1.2 | GLP15_3991-t26_1-p1 or GLP15_43-t26_1-p1 | -
L-asparaginase | L-Asparagine + H2O => L-Aspartate + Ammonium | cytosol | 3.5.5.4, 3.5.1.38, 3.5.1.1 | GLP15_5073-t26_1-p1 | -
Aspartate transaminase | 2-Oxoglutarate + L-Aspartate => L-Glutamate + Oxaloacetate | cytosol | 2.6.1.1 | GLP15_2904-t26_1-p1 or GLP15_3991-t26_1-p1 | -